One subsystem of Generated from BioCyc Pathway/Genome Database (Guilouf/Stage_IRISA), a genome-scale metabolic model of Bacillus subtilis subsp. subtilis str. 168: 5 reactions and 3 genes.

1. ATP:GTP 3'-pyrophosphotransferase, EC 2.7.6.5
   GTP + ATP -> pppGpp + AMP  (CCO-CYTOSOL)
   Genes: (relP [BSU11600]) or (relQ [BSU38480]) or (rsh [BSU27600])

2. guanosine 3'-diphosphate 5'-triphosphate 3'-diphosphatase, EC 3.1.7.2
   pppGpp + H2O -> H+ + GTP + diphosphate  (CCO-CYTOSOL)

3. Guanosine 3'-diphosphate 5'-triphosphate 5'-phosphohydrolase, EC 3.6.1.40
   H2O + pppGpp -> H+ + phosphate + ppGpp  (CCO-CYTOSOL)

4. Guanosine-3',5'-bis(diphosphate) 3'-pyrophosphohydrolase, EC 3.1.7.2
   ppGpp + H2O -> H+ + diphosphate + GDP  (CCO-CYTOSOL)

5. GDP diphosphokinase, EC 2.7.6.5
   ATP + GDP -> AMP + ppGpp  (CCO-CYTOSOL)
   Genes: rsh [BSU27600]

Subsystem: ppGpp biosynthesis